A KEGG organism pathway
Organism: Rhodopseudomonas palustris TIE-1 (Prokaryotes > Bacteria > Alphaproteobacteria > Rhodopseudomonas)
Derived from the reference map by orthology, which does not show that the pathway is active here.

[Reactions]
UDP-alpha-D-galactose <=> UDP-glucose. UDP-glucose <=> UDP-alpha-D-galactose (R00291, EC 5.1.3.2). Catalysed by UDP-glucose 4-epimerase: Rpal_4513, Rpal_5062.
D-Tagatose 6-phosphate <=> D-Tagatose 1,6-bisphosphate. D-Tagatose 6-phosphate + ATP <=> D-Tagatose 1,6-bisphosphate + ADP (R03236, EC 2.7.1.11). Catalysed by 6-phosphofructokinase 2: Rpal_0383.
D-Tagatose 6-phosphate <=> D-Tagatose 1,6-bisphosphate. CTP + D-Tagatose 6-phosphate <=> CDP + D-Tagatose 1,6-bisphosphate (R03237, EC 2.7.1.11). Catalysed by 6-phosphofructokinase 2: Rpal_0383.
D-Tagatose 6-phosphate <=> D-Tagatose 1,6-bisphosphate. UTP + D-Tagatose 6-phosphate <=> UDP + D-Tagatose 1,6-bisphosphate (R03238, EC 2.7.1.11). Catalysed by 6-phosphofructokinase 2: Rpal_0383.
D-Tagatose 6-phosphate <=> D-Tagatose 1,6-bisphosphate. ITP + D-Tagatose 6-phosphate <=> IDP + D-Tagatose 1,6-bisphosphate (R03239, EC 2.7.1.11). Catalysed by 6-phosphofructokinase 2: Rpal_0383.
Sucrose => D-Glucose + D-Fructose. Sucrose + H2O <=> D-Fructose + D-Glucose (R00801, EC 3.2.1.20). Catalysed by alpha-glucosidase: Rpal_5242.
D-Glucose 1-phosphate <=> UDP-glucose. UTP + D-Glucose 1-phosphate <=> Diphosphate + UDP-glucose (R00289, EC 2.7.7.9). Catalysed by UTP--glucose-1-phosphate uridylyltransferase: Rpal_0955.
D-Glucose 1-phosphate <=> alpha-D-Glucose 6-phosphate (R00959, EC 5.4.2.2). Catalysed by phosphoglucomutase: Rpal_1671; phosphomannomutase / phosphoglucomutase: Rpal_3744.

Name of this pathway: Galactose metabolism - Rhodopseudomonas palustris TIE-1
KEGG pathway rpt00052
Class: Metabolism > Carbohydrate metabolism
